1054460.4 (emmamglass/ProbioticsAndWomensHealth), a genome-scale metabolic model of Streptococcus pseudopneumoniae IS7493: subsystems with one or two reactions
The model file names no subsystems; reactions are grouped by the subsystem or pathway that their identifiers have in BiGG, VMH, KEGG or MetaCyc, so a group may be only a fragment of its pathway.
The model names genes by KEGG entries, such as std:SPPN_02165. These are probably homologs, not this organism's own genes.

- 1-Alcohol + NAD <=> RCHO + NADH + H+ in the cytosol. primary_alcohol:NAD+ oxidoreductase (EC 1.1.1.1, 1.1.1.71), encoded by std:SPPN_02165 or std:SPPN_10360 or std:SPPN_10495 or std:SPPN_09525.
- Crotonyl-CoA + H2O <=> (S)-3-Hydroxybutyryl-CoA in the cytosol. Probable Enoyl-Coa Hydratase/Isomerase (EC 4.2.1.-, 4.2.1.17, 4.2.1.55), encoded by dex:HWD60_13890.
Subsystem: Fatty Acid Degradation

- 3,4-Dihydroxymandelaldehyde + NADH + H+ <=> 3,4-Dihydroxyphenylethyleneglycol + NAD in the cytosol. 3,4-Dihydroxyphenylglycolaldehyde Reductase (EC 1.1.1.1), encoded by std:SPPN_02165 or std:SPPN_10360 or std:SPPN_10495 or std:SPPN_09525.
- 2 p-hydroxyphenylpyruvate + O2 => 2 4-Hydroxyphenylacetate + 2 CO2 in the cytosol. 4-Hydroxyphenylpyruvate:oxygen oxidoreductase (decarboxylating) (EC 1.2.3.13), no gene assigned.
Subsystem: Tyrosine metabolism

- Retinol + NAD <=> Retinal + NADH + H+ in the cytosol. Retinol Dehydrogenase (EC 1.1.1.1, 1.1.1.105), encoded by std:SPPN_02165 or std:SPPN_10495 or std:SPPN_09525 or scn:Solca_0757.
Subsystem: Retinol metabolism

- Acetyl-CoA + Phosphate <=> Acetylphosphate + CoA in the cytosol. Acetyl-Coa:Phosphate Acetyltransferase (EC 2.3.1.8), encoded by std:SPPN_05470 or grc:GI584_15675.
- Acetate + ATP <=> ADP + Acetylphosphate in the cytosol. Acetate Kinase (Ec:2.7.2.1) (EC 2.7.2.15), encoded by achr:C2U31_11105 or std:SPPN_10405.
Subsystem: Taurine and hypotaurine metabolism

- 15(S)-HPETE + 2 GSH => Oxidized glutathione + 15(S)-HETE + H2O in the cytosol. Glutathione: 15-HPETE oxidoreductase (EC 1.11.1.9), encoded by hyz:AXW84_14840 or hyj:FHG12_14685 or std:SPPN_09920.
- 5(S)-HPETE + 2 GSH => 5-HETE + H2O + Oxidized glutathione in the cytosol. Glutathione: 5-HPETE oxidoreductase (EC 1.11.1.9), encoded by hyz:AXW84_14840 or hyj:FHG12_14685 or std:SPPN_09920.
Subsystem: Arachidonic acid metabolism

- 5-Hydroxyferuloyl-CoA + S-Adenosyl-L-methionine <=> Sinapoyl-CoA + S-Adenosyl-homocysteine + H+ in the cytosol. S-Adenosyl-L-Methionine:Caffeoyl-Coa 3-O-Methyltransferase (EC 2.1.1.104), encoded by bce:BC4378.
- beta-D-Glucosyl-2-coumarinate + H2O <=> 2-Coumarinate + beta-D-Glucose in the cytosol. Beta-D-Glucosyl-2-Coumarinate Glucohydrolase (EC 3.2.1.21), encoded by noa:BKM31_32915.
Subsystem: Phenylpropanoid biosynthesis

- Estrone 3-sulfate + H2O => Estrone + Sulfate + H+ in the cytosol. Estrone 3-sulfate sulfohydrolase (EC 3.1.6.1, 3.1.6.2), encoded by vir:X953_15095.
Subsystem: Steroid hormone biosynthesis

- Glu-tRNA(Gln) + H2O + ATP + L-Glutamine <=> Gln-tRNA(Gln) + ADP + Phosphate + L-Glutamate + H+ in the cytosol. Glu-Trna(Gln):L-Glutamine Amido-Ligase(Adp-Forming) (EC 6.3.5.7), encoded by std:SPPN_02725 or ere:EUBREC_1168 or std:SPPN_02730 or std:SPPN_02720 or ert:EUR_22340.
- Asn-tRNA(Asn) + ADP + Phosphate + L-Glutamate + 2 H+ <=> Asp-tRNA(Asn) + H2O + ATP + L-Glutamine in the cytosol. Asp-tRNA(Asn):L-glutamine amido-ligase (ADP-forming) (EC 6.3.5.6), encoded by std:SPPN_02725 or ere:EUBREC_1168 or std:SPPN_02730 or std:SPPN_02720 or ert:EUR_22340.
Subsystem: Aminoacyl-tRNA biosynthesis

- GM2 + H2O <=> N-Acetyl-beta-D-galactosamine + GM3 in the cytosol. N-Acetyl-D-galactosaminyl-(N-acetylneuraminyl)-D-galactosyl-D- glucosylceramide N-acetylhexosaminohydrolase (EC 3.2.1.52), encoded by fbe:FF125_09250 or std:SPPN_10995 or vig:BKP57_05100 or std:SPPN_00830 or aswu:HUW51_05890.
Subsystem: Glycosphingolipid biosynthesis - ganglio series

- 3-Ketolactose + H2O <=> 3-Keto-beta-D-galactose + beta-D-Glucose in the cytosol. 3-Ketolactose Hydrolase (EC 3.2.1.23), encoded by alus:STSP2_02529 or sig:N596_06670 or std:SPPN_03395 or sgw:D7D53_05520 or smb:smi_2021.
Subsystem: lactose degradation II

- ribose-5-phosphate + Aminofructose 6-phosphate <=> Iminoerythrose 4-phosphate + Sedoheptulose7-phosphate in the cytosol. 1-deoxy-1-imino-D-erythrose 4-phosphate synthase (EC 2.2.1.1), encoded by std:SPPN_10825 or std:SPPN_10830 or apv:Apar_0129 or std:SPPN_10380.
Subsystem: Biosynthesis of ansamycins

- D-fructose-6-phosphate + Glyceraldehyde3-phosphate <=> D-Erythrose4-phosphate + D-Xylulose5-phosphate in the cytosol. Transketolase, Putative (EC 2.2.1.1), encoded by std:SPPN_10825 or std:SPPN_10830 or apv:Apar_0129 or std:SPPN_10380.
- Glycerone-phosphate + D-Erythrose4-phosphate <=> Sedoheptulose 1,7-bisphosphate in the cytosol. Sedoheptulose 1,7-Bisphosphate D-Glyceraldehyde-3-Phosphate-Lyase (EC 4.1.2.-, 4.1.2.13), encoded by std:SPPN_03200.
Subsystem: Carbon fixation in photosynthetic organisms

- 5-Methylthioadenosine + H2O + H+ <=> 5'-Deoxy-5'-methylthioinosine + NH3 in the cytosol. S-Methyl-5'-Thioadenosine Amidohydrolase (EC 3.5.4.31), encoded by spw:SPCG_1345 or std:SPPN_06680 or sjj:SPJ_1256 or spp:SPP_1375 or snc:HMPREF0837_11194 or spx:SPG_1296.
Subsystem: S-methyl-5'-thioadenosine degradation III

- L-Ascorbate + Protein N-pros-phosphohistidine <=> L-Ascorbate 6-phosphate + Protein histidine in the cytosol. rxn07486 (EC 2.7.1.69), encoded by sub:SUB1761 or spn:SP_2130 or std:SPPN_10835 or adc:FOC79_05775.
Subsystem: Ascorbate and aldarate metabolism

- Acrylamide + H2O => Acrylate + NH3 in the cytosol. Acrylamidase (EC 3.5.1.4), encoded by vei:Veis_0353 or lagg:B0E33_10030 or fbt:D770_25305.
- 3-Vinylcatechol + O2 => 2-Hydroxy-6-oxoocta-2,4,7-trienoate + H+ in the cytosol. rxn03704 (EC 1.13.11.2), encoded by std:SPPN_00875.
Subsystem: Styrene degradation

- L-Malate <=> H2O + Fumarate in the cytosol. Fumarate Hydratase (EC 4.2.1.2), encoded by ccv:CCV52592_0433.
Subsystem: Citrate cycle (TCA cycle)

- Phosphoenolpyruvate + Glycerone => Pyruvate + Glycerone-phosphate in the cytosol. Phosphoenolpyruvate:glycerone phosphotransferase (EC 2.7.1.121), encoded by std:SPPN_05705 or mpro:BJP34_00205 or std:SPPN_05695 or cai:Caci_1098 or std:SPPN_05700.
Subsystem: glycerol degradation V

- NH3 + Toxopyrimidine => (4-amino-2-methylpyrimidin-5-yl)methanaminium + H2O + H+ in the cytosol. 4-amino-5-aminomethyl-2-methylpyrimidine aminohydrolase (EC 3.5.99.2), encoded by std:SPPN_03655 or std:SPPN_03685.
Subsystem: base-degraded thiamine salvage

- GDP-mannose + Dolichyl phosphate + H+ <=> Dolichyl phosphate D-mannose + GDP in the cytosol. GDPmannose:dolichyl-phosphate O-beta-D-mannosyltransferase (EC 2.4.1.83), encoded by mag:amb1082 or teu:TEU_03795.
Subsystem: N-Glycan biosynthesis

- Acetoacetyl-CoA + H2O + Acetyl-CoA => HMG-CoA + CoA + H+ in the cytosol. Hydroxymethylglutaryl Coa Synthase, Mitochondrial (EC 2.3.3.10, 4.1.3.5), encoded by spn:SP_1727.
Subsystem: Synthesis and degradation of ketone bodies

- O-Acetyl-L-serine + Selenide <=> Selenocysteine + Acetate in the cytosol. O3-Acetyl-L-serine acetate-lyase (adding hydrogen sulfide) (EC 2.5.1.47), encoded by bph:Bphy_7479 or std:SPPN_11260.
Subsystem: superpathway of seleno-compound metabolism

- NADPH + FMN + H+ <=> NADP + FMNH2 in the cytosol. FMN reductase (EC 1.5.1.-, 1.5.1.29, 1.5.1.38), encoded by pnp:IJ22_29990.
- NAD + FMNH2 <=> NADH + FMN + H+ in the cytosol. FMNH2:NAD+ oxidoreductase (EC 1.5.1.-, 1.5.1.29, 1.5.1.39), encoded by lga:LGAS_1750.
Subsystem: Butirosin and neomycin biosynthesis

- (S)-4-Hydroxymandelate + FMN <=> 4-Hydroxybenzoylformate + FMNH2 in the cytosol. rxn04482, encoded by mrm:A7982_09601.
Subsystem: Biosynthesis of vancomycin group antibiotics

- H+ + H2CO3 <=> H2O + CO2 in the cytosol. Carbonic acid hydro-lyase (EC 4.2.1.1), encoded by spn:SP_0024.
Subsystem: cyanate degradation

- H2O + (R)-Prunasin <=> Mandelonitrile + ALPHA-D-GLUCOSE in the cytosol. (R)-Prunasin beta-D-glucohydrolase (EC 3.2.1.118), encoded by noa:BKM31_32915.
- (R)-Prunasin + ALPHA-D-GLUCOSE <=> (R)-Amygdalin + H2O in the cytosol. amygdalin beta-glucosidase (EC 3.2.1.117), encoded by noa:BKM31_32915.
Subsystem: Cyanoamino acid metabolism

- Cephalosporin C + H2O <=> Deacetylcephalosporin C + Acetate + H+ in the cytosol. Cephalosporin-C acetylhdrolase (EC 3.1.1.41), encoded by std:SPPN_08300.
Subsystem: Penicillin and cephalosporin biosynthesis

- Molybdate + 5'-O-{[({[(5aR,8R,9aR)-2-amino-4-oxo-6-sulfanyl-7-sulfido-3,5,5a,8,9a,10-hexahydro-4H-pyrano[3,2-g]pteridin-8-yl]methoxy}phosphinato)oxy]phosphinato}adenosine + H+ <=> Mo-molybdopterin + H2O + AMP in the cytosol. Adenylyl-Molybdopterin:Molybdate Molybdate Transferase (Amp-Forming) (EC 2.10.1.1), encoded by aai:AARI_04680 or iva:Isova_2221.
Subsystem: molybdenum cofactor biosynthesis

- 3-Oxostearoyl-CoA + NADPH + H+ <=> 3-Hydroxystearoyl-CoA + NADP in the cytosol. rxn07573 (EC 1.1.1.-), encoded by std:SPPN_04060 or spn:SP_0421.
Subsystem: Biosynthesis of unsaturated fatty acids

- BIOT + ATP => Biotinyl-5-AMP + PPi in the cytosol. Biotin:CoA ligase (AMP-forming) (EC 6.2.1.11, 6.3.4.10, 6.3.4.11), encoded by std:SPPN_09655 or wci:WS105_0555.
- Apo-[carboxylase] + Biotinyl-5-AMP <=> AMP + 2 H+ + Holo-[carboxylase] in the cytosol. Biotinyl-5'-AMP:apo-[carboxylase] ligase (AMP-forming) (EC 6.3.4.10, 6.3.4.11, 6.3.4.15), encoded by std:SPPN_09655 or wci:WS105_0555.
Subsystem: Biotin metabolism

- 3-Hydroxypropanoyl-CoA <=> Acrylyl-CoA + H2O in the cytosol. 3-Hydroxypropionyl-CoA hydro-lyase (EC 4.2.1.116, 4.2.1.17), encoded by dex:HWD60_13890.
Subsystem: beta-Alanine metabolism

- 3-Hydroxybutanoyl-CoA <=> H2O + Crotonyl-CoA in the cytosol. Atech2 (EC 4.2.1.119, 4.2.1.17, 4.2.1.55), encoded by dex:HWD60_13890.
Subsystem: unsaturated, even numbered fatty acid beta-oxidation

- Ribose <=> beta-D-Ribofuranose in the cytosol. D-Ribose Pyranase (EC 5.-.-.-, 5.4.99.-, 5.4.99.62), encoded by std:SPPN_06005.
Subsystem: ribose phosphorylation

- H2O + Trehalose 6-phosphate <=> beta-D-Glucose + beta-D-Glucose 6-phosphate in the cytosol. R06113 (EC 3.2.1.122, 3.2.1.93), encoded by std:SPPN_02550.
Subsystem: trehalose degradation I (low osmolarity)

- Allysine + NAD(P)+ + H2O <=> NADH-P-OR-NOP + 2 H+ + L-2-Aminoadipate in the cytosol. L-Alpha-Aminoadipate Delta-Semialdehyde:Nad+ Oxidoreductase (EC 1.2.1.31), no gene assigned.
Subsystem: L-lysine degradation XI (mammalian)

- Isopentenyldiphosphate + Farnesyldiphosphate => trans,trans,cis-Geranylgeranyl diphosphate + PPi + H+ in the cytosol. Farnesyl Diphosphate:Isopentenyl Diphosphate Farnesyl Cistransferase (EC 2.5.1.-), no gene assigned.
Subsystem: rubber biosynthesis

- 4-Hydroxyphenylacetate + H2O <=> Acetate + Quinol in the cytosol. aryl-ester hydrolase (EC 3.1.1.-, 3.1.1.2), no gene assigned.
Subsystem: Bisphenol degradation

- (2Z,4E)-2-hydroxyhexa-2,4-dienedioate <=> (3E)-2-oxohex-3-enedioate in the cytosol. RXN-13120, no gene assigned.
Subsystem: orthanilate degradation

- p-Aminophenol + H2O + H+ <=> NH3 + Quinol in the cytosol. benzene-1,4-diol synthase (EC 3.5.4.-), no gene assigned.
Subsystem: 4-aminophenol degradation

- UDP-N-acetylglucosamine + Undecaprenylphosphate <=> Undecaprenyl diphospho N-acetyl-glucosamine + UMP in the cytosol. Udp-N-Acetyl-D-Glucosamine:Undecaprenyl-Phosphate N-Acetyl-D-Glucosamine Phosphotransferase (EC 2.7.8.33), no gene assigned.
Subsystem: enterobacterial common antigen biosynthesis

- H2O + Geranyldiphosphate <=> Fenchyl alcohol + PPi + H+ in the cytosol. Geranyl-Diphosphate Diphosphate-Lyase [Cyclizing, (-)-Endo-Fenchol-Forming] (EC 4.2.3.10), no gene assigned.
Subsystem: Monoterpenoid biosynthesis

- H2O + NAD + L-Lysine <=> Allysine + NADH + NH3 + H+ in the cytosol. L-Lysine:NAD+ 6-oxidoreductase (deaminating) (EC 1.4.1.18), no gene assigned.
Subsystem: Tropane, piperidine and pyridine alkaloid biosynthesis

- UDP-N-acetyl-D-mannosamine + Undecaprenyl diphospho N-acetyl-glucosamine <=> N-Acetyl-beta-D-mannosaminyl-1,4-N-acetyl-D- glucosaminyldiphosphoundecaprenol + UDP in the cytosol. Udp-N-Acetyl-D-Mannosamine:N-Acetyl-Beta-D-Glucosaminyldiphosphoundecaprenol Beta-1,4-N-Acetylmannosaminyltransferase (EC 2.4.1.187), no gene assigned.
Subsystem: poly(ribitol phosphate) wall teichoic acid biosynthesis I (B. subtilis)

- NAD + CoA + 4MOP <=> Isovaleryl-CoA + NADH + CO2 in the cytosol. 4-Methyl-2-Oxopentanoate:Nad+ Oxidoreductase (Coa-Mehtylpropanoylating) (EC 1.2.1.25), no gene assigned.
Subsystem: L-leucine degradation I

- 6 Oxidized-ferredoxins + 3 H2O + H2S <=> 6 Reduced-ferredoxins + 6 H+ + Sulfite in the cytosol. SULFITE-REDUCTASE-FERREDOXIN-RXN (EC 1.8.7.1), no gene assigned.
Subsystem: assimilatory sulfate reduction II

- H2O + NAD + 2-Hydroxymuconic semialdehyde <=> NADH + 2 H+ + (2Z,4E)-2-hydroxyhexa-2,4-dienedioate in the cytosol. rxn40789_c (EC 1.2.1.85), no gene assigned.
Subsystem: toluene degradation IV (aerobic) (via catechol)

- 2 Fe2+ [extracellular] <=> 2 Fe2+ [cytosol]. RXN-9458.ce, no gene assigned.
Subsystem: iron reduction and absorption

- Pyruvate + L-Aspartate4-semialdehyde => Dihydrodipicolinate + 2 H2O + H+ in the cytosol. L-Aspartate-4-Semialdehyde Hydro-Lyase (Adding Pyruvate And Cyclizing) (EC 4.2.1.52), no gene assigned.
Subsystem: L-lysine biosynthesis I

- 3 H+ + H2S + L-Aspartate4-semialdehyde + 2 Reduced-ferredoxins <=> H2O + Homocysteine + 2 Oxidized-ferredoxins in the cytosol. rxn41427_c (EC 2.8.1.m), no gene assigned.
Subsystem: L-methionine biosynthesis IV (archaea)

- NAD + 2-Oxoadipate <=> NADH + H+ + (3E)-2-oxohex-3-enedioate in the cytosol. rxn44063_c, no gene assigned.
Subsystem: 2-amino-3-carboxymuconate semialdehyde degradation to glutaryl-CoA

- N2 + 16 H2O + 16 ATP + 8 Reduced-ferredoxins <=> 16 ADP + 16 Phosphate + 2 NH3 + 6 H+ + H2 + 8 Oxidized-ferredoxins in the cytosol. NITROGENASE-RXN (EC 1.18.6.1), no gene assigned.
Subsystem: nitrogen fixation I (ferredoxin)

- 2 NO <=> O2 + N2 in the cytosol. R09996, no gene assigned.
Subsystem: nitrite-dependent anaerobic methane oxidation

- H2O + ATP + 7 H+ + N2 + 6 Reduced-flavodoxins <=> ADP + Phosphate + 2 NH3 + 6 Oxidized-flavodoxins in the cytosol. Reduced Flavodoxin:Dinitrogen Oxidoreductase (Atp-Hydrolysing) (EC 1.19.6.1), no gene assigned.
Subsystem: nitrogen fixation II (flavodoxin)

- NAD + 2 H2 + 2 Oxidized-ferredoxins <=> NADH + 3 H+ + 2 Reduced-ferredoxins in the cytosol. bifurcating [FeFe] hydrogenase (EC 1.12.1.4), no gene assigned.
Subsystem: hydrogen production I